A KEGG organism pathway
Organism: Allochromatium tepidum (Prokaryotes > Bacteria > other Gammaproteobacteria > Allochromatium)
Derived from the reference map by orthology, which does not show that the pathway is active here.

Reaction sequence 1:
1) Pyruvate => (S)-2-Acetolactate. (S)-2-Acetolactate + CO2 <=> 2 Pyruvate (R00226, EC 2.2.1.6). Catalysed by acetolactate synthase I/II/III large subunit: ilvB-2 (Atep_25600), ilvB (Atep_29110); acetolactate synthase I/III small subunit: ilvH (Atep_29120).
2) (S)-2-Acetolactate <=> 3-Hydroxy-3-methyl-2-oxobutanoic acid (R05071, EC 1.1.1.86). Catalysed by ketol-acid reductoisomerase: ilvC (Atep_29130).
3) 3-Hydroxy-3-methyl-2-oxobutanoic acid => (R)-2,3-Dihydroxy-3-methylbutanoate. (R)-2,3-Dihydroxy-3-methylbutanoate + NADP+ <=> 3-Hydroxy-3-methyl-2-oxobutanoic acid + NADPH + H+ (R04440, EC 1.1.1.86). Catalysed by ketol-acid reductoisomerase: ilvC.
  Alternative to steps 2-3: (S)-2-Acetolactate => (R)-2,3-Dihydroxy-3-methylbutanoate. (R)-2,3-Dihydroxy-3-methylbutanoate + NADP+ <=> (S)-2-Acetolactate + NADPH + H+ (R04439, EC 1.1.1.86). Catalysed by ketol-acid reductoisomerase: ilvC.
4) (R)-2,3-Dihydroxy-3-methylbutanoate => 3-Methyl-2-oxobutanoic acid. (R)-2,3-Dihydroxy-3-methylbutanoate <=> 3-Methyl-2-oxobutanoic acid + H2O (R04441, EC 4.2.1.9). Catalysed by dihydroxy-acid dehydratase: ilvD1 (Atep_09000).
5) 3-Methyl-2-oxobutanoic acid <=> L-Valine. L-Valine + 2-Oxoglutarate <=> 3-Methyl-2-oxobutanoic acid + L-Glutamate (R01214, EC 2.6.1.42). Catalysed by branched-chain amino acid aminotransferase: ilvE (Atep_20440).
6) New starting compound: 2-Oxobutanoate => (S)-2-Aceto-2-hydroxybutanoate. Pyruvate + 2-Oxobutanoate <=> (S)-2-Aceto-2-hydroxybutanoate + CO2 (R08648, EC 2.2.1.6). Catalysed by acetolactate synthase I/II/III large subunit: ilvB-2, ilvB; acetolactate synthase I/III small subunit: ilvH.
7) (S)-2-Aceto-2-hydroxybutanoate <=> (R)-3-Hydroxy-3-methyl-2-oxopentanoate (R05069, EC 1.1.1.86). Catalysed by ketol-acid reductoisomerase: ilvC.
8) (R)-3-Hydroxy-3-methyl-2-oxopentanoate => (R)-2,3-Dihydroxy-3-methylpentanoate. (R)-2,3-Dihydroxy-3-methylpentanoate + NADP+ <=> (R)-3-Hydroxy-3-methyl-2-oxopentanoate + NADPH + H+ (R05068, EC 1.1.1.86). Catalysed by ketol-acid reductoisomerase: ilvC.
9) (R)-2,3-Dihydroxy-3-methylpentanoate => (S)-3-Methyl-2-oxopentanoic acid. (R)-2,3-Dihydroxy-3-methylpentanoate <=> (S)-3-Methyl-2-oxopentanoic acid + H2O (R05070, EC 4.2.1.9). Catalysed by dihydroxy-acid dehydratase: ilvD1.
10) (S)-3-Methyl-2-oxopentanoic acid <=> L-Isoleucine. L-Isoleucine + 2-Oxoglutarate <=> (S)-3-Methyl-2-oxopentanoic acid + L-Glutamate (R02199, EC 2.6.1.42). Catalysed by branched-chain amino acid aminotransferase: ilvE.

Reaction sequence 2:
1) Oxaloacetate + Acetyl-CoA => Citrate. Citrate + CoA <=> Acetyl-CoA + H2O + Oxaloacetate (R00351, EC 2.3.3.1, 2.3.3.5). Catalysed by citrate synthase: Atep_00510, gltA (Atep_09850); 2-methylcitrate synthase: prpC_1 (Atep_02590).
2) Citrate => Isocitrate. Citrate <=> cis-Aconitate + H2O (R01325, EC 4.2.1.3). Catalysed by aconitate hydratase A / 2-methylisocitrate dehydratase: Atep_19950. Then: Isocitrate <=> cis-Aconitate + H2O (R01900, EC 4.2.1.3). Catalysed by aconitate hydratase A / 2-methylisocitrate dehydratase: Atep_19950. Alternatively: Citrate <=> Isocitrate (R01324, EC 4.2.1.3). Catalysed by aconitate hydratase A / 2-methylisocitrate dehydratase: Atep_19950.
3) Isocitrate => 2-Oxoglutarate. Isocitrate + NADP+ <=> Oxalosuccinate + NADPH + H+ (R01899, EC 1.1.1.42). Catalysed by isocitrate dehydrogenase: icd (Atep_16290). Then: Oxalosuccinate <=> 2-Oxoglutarate + CO2 (R00268, EC 1.1.1.42). Catalysed by isocitrate dehydrogenase: icd. Alternatively: Isocitrate + NADP+ <=> 2-Oxoglutarate + CO2 + NADPH + H+ (R00267, EC 1.1.1.42). Catalysed by isocitrate dehydrogenase: icd.

Reaction sequence 3:
1) L-Glutamate => N-Acetyl-L-glutamate. Acetyl-CoA + L-Glutamate <=> CoA + N-Acetyl-L-glutamate (R00259, EC 2.3.1.1). Catalysed by glutamate N-acetyltransferase / amino-acid N-acetyltransferase: argJ (Atep_03140); amino-acid N-acetyltransferase: argA (Atep_20850).
2) N-Acetyl-L-glutamate => N-Acetyl-L-glutamate 5-phosphate. ATP + N-Acetyl-L-glutamate <=> ADP + N-Acetyl-L-glutamate 5-phosphate (R02649, EC 2.7.2.8). Catalysed by acetylglutamate kinase: argB (Atep_26540).
3) N-Acetyl-L-glutamate 5-phosphate => N-Acetyl-L-glutamate 5-semialdehyde. N-Acetyl-L-glutamate 5-semialdehyde + Orthophosphate + NADP+ <=> N-Acetyl-L-glutamate 5-phosphate + NADPH + H+ (R03443, EC 1.2.1.38). Catalysed by N-acetyl-gamma-glutamyl-phosphate reductase: argC (Atep_02790).
4) N-Acetyl-L-glutamate 5-semialdehyde => N-Acetylornithine. N-Acetylornithine + 2-Oxoglutarate <=> N-Acetyl-L-glutamate 5-semialdehyde + L-Glutamate (R02283, EC 2.6.1.11). Catalysed by acetylornithine/N-succinyldiaminopimelate aminotransferase: argD (Atep_09040).
5) N-Acetylornithine => L-Ornithine. N-Acetylornithine + H2O <=> Acetate + L-Ornithine (R00669, EC 3.5.1.16). Catalysed by acetylornithine deacetylase: Atep_25890. Alternatively: N-Acetylornithine + L-Glutamate <=> L-Ornithine + N-Acetyl-L-glutamate (R02282, EC 2.3.1.35). Catalysed by glutamate N-acetyltransferase / amino-acid N-acetyltransferase: argJ.

Reaction sequence 4:
1) Pyruvate => (R)-2-Methylmalate. Acetyl-CoA + Pyruvate + H2O <=> (R)-2-Methylmalate + CoA (R07399, EC 2.3.3.21). Catalysed by (R)-citramalate synthase: leuA_1 (Atep_02290).
2) (R)-2-Methylmalate => 2-Methylmaleate. (R)-2-Methylmalate <=> 2-Methylmaleate + H2O (R03896, EC 4.2.1.35). Catalysed by 3-isopropylmalate/(R)-2-methylmalate dehydratase large subunit: leuC (Atep_19680); 3-isopropylmalate/(R)-2-methylmalate dehydratase small subunit: leuD (Atep_19670).
3) 2-Methylmaleate => D-erythro-3-Methylmalate. 2-Methylmaleate + H2O <=> D-erythro-3-Methylmalate (R03898, EC 4.2.1.35). Catalysed by 3-isopropylmalate/(R)-2-methylmalate dehydratase large subunit: leuC; 3-isopropylmalate/(R)-2-methylmalate dehydratase small subunit: leuD.
4) D-erythro-3-Methylmalate => 2-Oxobutanoate. 2-Oxobutanoate + CO2 + NADH + H+ <=> D-erythro-3-Methylmalate + NAD+ (R00994, EC 1.1.1.85). Catalysed by 3-isopropylmalate dehydrogenase: leuB (Atep_19640).

Reaction sequence 5:
1) 3-Methyl-2-oxobutanoic acid + Acetyl-CoA => alpha-Isopropylmalate. alpha-Isopropylmalate + CoA <=> Acetyl-CoA + 3-Methyl-2-oxobutanoic acid + H2O (R01213, EC 2.3.3.13). Catalysed by 2-isopropylmalate synthase: leuA-2 (Atep_08640), leuA_2 (Atep_18590).
2) alpha-Isopropylmalate => (2R,3S)-3-Isopropylmalate. alpha-Isopropylmalate <=> 2-Isopropylmaleate + H2O (R03968, EC 4.2.1.33). Catalysed by 3-isopropylmalate/(R)-2-methylmalate dehydratase large subunit: leuC; 3-isopropylmalate/(R)-2-methylmalate dehydratase small subunit: leuD. Then: (2R,3S)-3-Isopropylmalate <=> 2-Isopropylmaleate + H2O (R04001, EC 4.2.1.33). Catalysed by 3-isopropylmalate/(R)-2-methylmalate dehydratase large subunit: leuC; 3-isopropylmalate/(R)-2-methylmalate dehydratase small subunit: leuD.
3) (2R,3S)-3-Isopropylmalate => 4-Methyl-2-oxopentanoate. (2R,3S)-3-Isopropylmalate + NAD+ <=> (2S)-2-Isopropyl-3-oxosuccinate + NADH + H+ (R04426, EC 1.1.1.85). Catalysed by 3-isopropylmalate dehydrogenase: leuB. Then: 4-Methyl-2-oxopentanoate + CO2 <=> (2S)-2-Isopropyl-3-oxosuccinate (R01652). Non-enzymatic.

Reaction sequence 6:
1) Pyruvate + Thiamin diphosphate => 2-(alpha-Hydroxyethyl)thiamine diphosphate. Pyruvate + Thiamin diphosphate <=> 2-(alpha-Hydroxyethyl)thiamine diphosphate + CO2 (R00014, EC 1.2.4.1, 2.2.1.6). Catalysed by pyruvate dehydrogenase E1 component: aceE (Atep_05200); acetolactate synthase I/II/III large subunit: ilvB-2, ilvB; acetolactate synthase I/III small subunit: ilvH.
2) 2-(alpha-Hydroxyethyl)thiamine diphosphate + Enzyme N6-(lipoyl)lysine <=> [Dihydrolipoyllysine-residue acetyltransferase] S-acetyldihydrolipoyllysine + Thiamin diphosphate (R03270, EC 1.2.4.1). Catalysed by pyruvate dehydrogenase E1 component: aceE.
3) [Dihydrolipoyllysine-residue acetyltransferase] S-acetyldihydrolipoyllysine => Acetyl-CoA + Enzyme N6-(dihydrolipoyl)lysine. Acetyl-CoA + Enzyme N6-(dihydrolipoyl)lysine <=> CoA + [Dihydrolipoyllysine-residue acetyltransferase] S-acetyldihydrolipoyllysine (R02569, EC 2.3.1.12). Catalysed by pyruvate dehydrogenase E2 component (dihydrolipoyllysine-residue acetyltransferase): Atep_05190.
  Alternative to steps 1-3: Pyruvate => Acetyl-CoA. Pyruvate + CoA + NAD+ <=> Acetyl-CoA + CO2 + NADH + H+ (R00209, EC 1.2.1.104). Catalysed by pyruvate dehydrogenase E1 component: aceE; dihydrolipoyl dehydrogenase: lpd (Atep_05180); pyruvate dehydrogenase E2 component (dihydrolipoyllysine-residue acetyltransferase): Atep_05190. Alternatively: 2 Reduced ferredoxin + Acetyl-CoA + CO2 + 2 H+ <=> 2 Oxidized ferredoxin + Pyruvate + CoA (R01196, EC 1.2.7.1). Catalysed by pyruvate-ferredoxin/flavodoxin oxidoreductase: Atep_13860, Atep_28000. Alternatively: Pyruvate + CoA + Oxidized flavodoxin <=> Acetyl-CoA + CO2 + Reduced flavodoxin (R10866, EC 1.2.8.1). Catalysed by pyruvate-ferredoxin/flavodoxin oxidoreductase: Atep_13860, Atep_28000.
4) Enzyme N6-(dihydrolipoyl)lysine => Enzyme N6-(lipoyl)lysine. Enzyme N6-(dihydrolipoyl)lysine + NAD+ <=> Enzyme N6-(lipoyl)lysine + NADH + H+ (R07618, EC 1.8.1.4). Catalysed by dihydrolipoyl dehydrogenase: lpd.

Further reactions:
  L-Aspartate => 4-Phospho-L-aspartate. ATP + L-Aspartate <=> ADP + 4-Phospho-L-aspartate (R00480, EC 2.7.2.4). Catalysed by aspartate kinase: lysC (Atep_17880).
  4-Phospho-L-aspartate => L-Aspartate 4-semialdehyde. L-Aspartate 4-semialdehyde + Orthophosphate + NADP+ <=> 4-Phospho-L-aspartate + NADPH + H+ (R02291, EC 1.2.1.11). Catalysed by aspartate-semialdehyde dehydrogenase: asd (Atep_19630).
  Links 2-Oxoglutarate + L-Phenylalanine and L-Glutamate + Phenylpyruvate. L-Phenylalanine + 2-Oxoglutarate <=> Phenylpyruvate + L-Glutamate (R00694, EC 2.6.1.1). Catalysed by aspartate aminotransferase: aspC (Atep_18540).
  Links 2-Oxoglutarate + L-Tyrosine and L-Glutamate + 3-(4-Hydroxyphenyl)pyruvate. L-Tyrosine + 2-Oxoglutarate <=> 3-(4-Hydroxyphenyl)pyruvate + L-Glutamate (R00734, EC 2.6.1.1). Catalysed by aspartate aminotransferase: aspC.
  2-Oxoglutarate => Succinyl-CoA. 2-Oxoglutarate + CoA + NAD+ <=> Succinyl-CoA + CO2 + NADH + H+ (R08549, EC 1.2.1.105). Catalysed by 2-oxoglutarate dehydrogenase E1 component: Atep_10210; dihydrolipoyl dehydrogenase: lpd; 2-oxoglutarate dehydrogenase E2 component (dihydrolipoamide succinyltransferase): sucB (Atep_10200).
  2-Oxoadipate => Glutaryl-CoA. 2-Oxoadipate + CoA + NAD+ <=> Glutaryl-CoA + CO2 + NADH + H+ (R01933, EC 1.2.1.-). Catalysed by dihydrolipoyl dehydrogenase: lpd; 2-oxoglutarate dehydrogenase E2 component (dihydrolipoamide succinyltransferase): sucB.
  3-Methyl-2-oxobutanoic acid => 2-Methylpropanoyl-CoA. 3-Methyl-2-oxobutanoic acid + CoA + NAD+ <=> 2-Methylpropanoyl-CoA + CO2 + NADH + H+ (R01210, EC 1.2.1.25). Catalysed by dihydrolipoyl dehydrogenase: lpd.
  2-Oxobutanoate <=> (S)-2-Aminobutanoate. (S)-2-Aminobutanoate + 2-Oxoglutarate <=> 2-Oxobutanoate + L-Glutamate (R10991, EC 2.6.1.42). Catalysed by branched-chain amino acid aminotransferase: ilvE.
  (S)-3-Methyl-2-oxopentanoic acid => (S)-2-Methylbutanoyl-CoA. (S)-3-Methyl-2-oxopentanoic acid + CoA + NAD+ <=> (S)-2-Methylbutanoyl-CoA + CO2 + NADH + H+ (R03171, EC 1.2.1.25). Catalysed by dihydrolipoyl dehydrogenase: lpd.
  Oxaloacetate <=> L-Aspartate. L-Aspartate + 2-Oxoglutarate <=> Oxaloacetate + L-Glutamate (R00355, EC 2.6.1.1). Catalysed by aspartate aminotransferase: aspC.
  alpha-Isopropylmalate => (2R,3S)-3-Isopropylmalate. (2R,3S)-3-Isopropylmalate <=> alpha-Isopropylmalate (R10170, EC 4.2.1.33). Catalysed by 3-isopropylmalate/(R)-2-methylmalate dehydratase large subunit: leuC; 3-isopropylmalate/(R)-2-methylmalate dehydratase small subunit: leuD.
  (2R,3S)-3-Isopropylmalate => 4-Methyl-2-oxopentanoate. (2R,3S)-3-Isopropylmalate + NAD+ <=> 4-Methyl-2-oxopentanoate + CO2 + NADH + H+ (R10052, EC 1.1.1.85). Catalysed by 3-isopropylmalate dehydrogenase: leuB.
  4-Methyl-2-oxopentanoate <=> L-Leucine. L-Leucine + 2-Oxoglutarate <=> 4-Methyl-2-oxopentanoate + L-Glutamate (R01090, EC 2.6.1.42). Catalysed by branched-chain amino acid aminotransferase: ilvE.
  4-Methyl-2-oxopentanoate => 3-Methylbutanoyl-CoA. 4-Methyl-2-oxopentanoate + CoA + NAD+ <=> 3-Methylbutanoyl-CoA + CO2 + NADH + H+ (R01651, EC 1.2.1.25). Catalysed by dihydrolipoyl dehydrogenase: lpd.
  L-Alanine <=> Pyruvate. L-Alanine + Glyoxylate <=> Pyruvate + Glycine (R00369, EC 2.6.1.44). Catalysed by alanine-glyoxylate transaminase / serine-glyoxylate transaminase / serine-pyruvate transaminase: Atep_07320.
  2-(2'-Methylthio)ethylmalic acid <=> 3-(2'-Methylthio)ethylmalic acid (R08620, EC 4.2.1.170). Catalysed by 3-isopropylmalate/(R)-2-methylmalate dehydratase large subunit: leuC.
  Links 2-Oxo-5-methylthiopentanoic acid and Homomethionine. 2-Oxo-5-methylthiopentanoic acid + L-Amino acid <=> Homomethionine + 2-Oxo acid (R08622, EC 2.6.1.-). Catalysed by branched-chain amino acid aminotransferase: ilvE.
  2-(3'-Methylthio)propylmalic acid <=> 3-(3'-Methylthio)propylmalic acid (R08624, EC 4.2.1.170). Catalysed by 3-isopropylmalate/(R)-2-methylmalate dehydratase large subunit: leuC.
  Links 2-Oxo-6-methylthiohexanoic acid and Dihomomethionine. 2-Oxo-6-methylthiohexanoic acid + L-Amino acid <=> Dihomomethionine + 2-Oxo acid (R08626, EC 2.6.1.-). Catalysed by branched-chain amino acid aminotransferase: ilvE.
  2-(4'-Methylthio)butylmalic acid <=> 3-(4'-Methylthio)butylmalic acid (R08628, EC 4.2.1.170). Catalysed by 3-isopropylmalate/(R)-2-methylmalate dehydratase large subunit: leuC.
  2-(5'-Methylthio)pentylmalic acid <=> 3-(5'-Methylthio)pentylmalic acid (R08634, EC 4.2.1.170). Catalysed by 3-isopropylmalate/(R)-2-methylmalate dehydratase large subunit: leuC.
  2-(6'-Methylthio)hexylmalic acid <=> 3-(6'-Methylthio)hexylmalic acid (R08641, EC 4.2.1.170). Catalysed by 3-isopropylmalate/(R)-2-methylmalate dehydratase large subunit: leuC.
  2-(7'-Methylthio)heptylmalic acid <=> 3-(7'-Methylthio)heptylmalic acid (R08645, EC 4.2.1.170). Catalysed by 3-isopropylmalate/(R)-2-methylmalate dehydratase large subunit: leuC.

Name of this pathway: 2-Oxocarboxylic acid metabolism - Allochromatium tepidum
KEGG pathway atep01210
Class: Pathway map

2-Oxocarboxylic acids, also called 2-oxo acids and alpha-keto acids, are the most elementary set of metabolites that includes pyruvate (2-oxopropanoate), 2-oxobutanoate, oxaloacetate (2-oxosuccinate) and 2-oxoglutarate. This diagram illustrates the architecture of chain extension and modification reaction modules for 2-oxocarboxylic acids. The chain extension module RM001 is a tricarboxylic pathway where acetyl-CoA derived carbon is used to extend the chain length by one. The chain modification modules RM002 (including RM032) and RM033, together with a reductive amination step (RC00006 or RC00036), generate basic and branched-chain amino acids, respectively. The modification module RM030 is used in the biosynthesis of glucosinolates, a class of plant secondary metabolites, for conversion to oxime followed by addition of thio-glucose moiety. Furthermore, the chain extension from 2-oxoadipate to 2-oxosuberate is followed by coenzyme B biosynthesis in methonogenic archaea.

Modules complete in this genome:
  Valine/isoleucine biosynthesis, pyruvate => valine / 2-oxobutanoate => isoleucine (M00019)
  Ornithine biosynthesis, glutamate => ornithine (M00028)
  Citrate cycle, first carbon oxidation, oxaloacetate => 2-oxoglutarate (M00010)
  Citrate cycle, second carbon oxidation, 2-oxoglutarate => oxaloacetate (M00011)
  Isoleucine biosynthesis, pyruvate => 2-oxobutanoate (M00535)
  Leucine biosynthesis, 2-oxoisovalerate => 2-oxoisocaproate (M00432)
  Pyruvate oxidation, pyruvate => acetyl-CoA (M00307)
